A KEGG organism pathway
Organism: Rhodococcus sp. WB1 (Prokaryotes > Bacteria > Actinomycetota > Rhodococcus)
Derived from the reference map by orthology, which does not show that the pathway is active here.

Reaction sequence 1 (genes listed for only part of it)
(1) L-Tyrosine <=> 3-(4-Hydroxyphenyl)pyruvate. L-Tyrosine + 2-Oxoglutarate <=> 3-(4-Hydroxyphenyl)pyruvate + L-Glutamate (R00734, EC 2.6.1.9). Catalysed by histidinol-phosphate aminotransferase: A4U64_09540, A4U64_09835, A4U64_23005.
(2) 3-(4-Hydroxyphenyl)pyruvate => Homogentisate. 3-(4-Hydroxyphenyl)pyruvate + Oxygen <=> Homogentisate + CO2 (R02521, EC 1.13.11.27). Catalysed by 4-hydroxyphenylpyruvate dioxygenase: A4U64_00520.
(3) Homogentisate => 4-Maleylacetoacetate. Homogentisate + Oxygen <=> 4-Maleylacetoacetate (R02519, EC 1.13.11.5). Catalysed by homogentisate 1,2-dioxygenase: A4U64_00905.
(4) 4-Maleylacetoacetate => 4-Fumarylacetoacetate. Reaction R03181. No gene is listed for this step.
(5) 4-Fumarylacetoacetate => Acetoacetate + Fumarate. Acetoacetate + Fumarate <=> 4-Fumarylacetoacetate + H2O (R01364, EC 3.7.1.2). Catalysed by fumarylacetoacetase: A4U64_00915.

Further reactions
3,4-Dihydroxyphenylacetaldehyde => 3,4-Dihydroxyphenylacetate. 3,4-Dihydroxyphenylacetaldehyde + NAD+ + H2O <=> 3,4-Dihydroxyphenylacetate + NADH + H+ (R03300, EC 1.2.1.39). Catalysed by phenylacetaldehyde dehydrogenase: A4U64_06340.
Tyramine => 4-Hydroxyphenylacetaldehyde. Tyramine + H2O + Oxygen <=> 4-Hydroxyphenylacetaldehyde + Ammonia + Hydrogen peroxide (R02382, EC 1.4.3.21). Catalysed by primary-amine oxidase: A4U64_22355.
4-Hydroxyphenylacetaldehyde <=> 4-Hydroxyphenylacetate. 4-Hydroxyphenylacetaldehyde + NAD+ + H2O <=> 4-Hydroxyphenylacetate + NADH + H+ (R02695, EC 1.2.1.39). Catalysed by phenylacetaldehyde dehydrogenase: A4U64_06340.
2,5-Dihydroxybenzoate => Maleylpyruvate. 2,5-Dihydroxybenzoate + Oxygen <=> Maleylpyruvate (R02656, EC 1.13.11.4). Catalysed by gentisate 1,2-dioxygenase: A4U64_15580.
Maleylpyruvate <=> 3-Fumarylpyruvate (R03868, EC 5.2.1.4). Catalysed by maleylpyruvate isomerase: A4U64_15570.
3-Fumarylpyruvate => Pyruvate + Fumarate. 3-Fumarylpyruvate + H2O <=> Fumarate + Pyruvate (R01085, EC 3.7.1.5). Catalysed by acylpyruvate hydrolase: A4U64_15575.
4-Hydroxyphenylacetate => 3,4-Dihydroxyphenylacetate. 4-Hydroxyphenylacetate + Oxygen + NADH + H+ <=> 3,4-Dihydroxyphenylacetate + NAD+ + H2O (R02698, EC 1.14.14.9). Catalysed by 4-hydroxyphenylacetate 3-monooxygenase: A4U64_00155, A4U64_04530, A4U64_16440.
4-Hydroxyphenylacetaldehyde => 4-Hydroxyphenylethanol. 4-Hydroxyphenylethanol + NAD+ <=> 4-Hydroxyphenylacetaldehyde + NADH + H+ (R04304, EC 1.1.1.90). Catalysed by aryl-alcohol dehydrogenase: A4U64_22180.
Succinate semialdehyde => Succinate. Succinate semialdehyde + NAD+ + H2O <=> Succinate + NADH + H+ (R00713, EC 1.2.1.16). Catalysed by succinate-semialdehyde dehydrogenase / glutarate-semialdehyde dehydrogenase: A4U64_02680, A4U64_17795, A4U64_24005.
Succinate semialdehyde => Succinate. Succinate semialdehyde + NADP+ + H2O <=> Succinate + NADPH + H+ (R00714, EC 1.2.1.16, 1.2.1.79). Catalysed by succinate-semialdehyde dehydrogenase / glutarate-semialdehyde dehydrogenase: A4U64_02680, A4U64_17795, A4U64_24005.
Dopamine => 3,4-Dihydroxyphenylacetaldehyde. Dopamine + H2O + Oxygen <=> 3,4-Dihydroxyphenylacetaldehyde + Ammonia + Hydrogen peroxide (R04300, EC 1.4.3.21). Catalysed by primary-amine oxidase: A4U64_22355.
3-Hydroxyphenylacetate => 3,4-Dihydroxyphenylacetate. 3-Hydroxyphenylacetate + Oxygen + NADH + H+ <=> 3,4-Dihydroxyphenylacetate + NAD+ + H2O (R03299, EC 1.14.14.9). Catalysed by 4-hydroxyphenylacetate 3-monooxygenase: A4U64_00155, A4U64_04530, A4U64_16440.
3,4-Dihydroxyphenylethyleneglycol <=> 3,4-Dihydroxymandelaldehyde. 3,4-Dihydroxyphenylethyleneglycol + NAD+ <=> 3,4-Dihydroxymandelaldehyde + NADH + H+ (R04880, EC 1.1.1.1). Catalysed by S-(hydroxymethyl)glutathione dehydrogenase / alcohol dehydrogenase: A4U64_03245, A4U64_08845; acetaldehyde dehydrogenase / alcohol dehydrogenase: A4U64_10615; alcohol dehydrogenase, propanol-preferring: A4U64_07040, A4U64_18745.

The pathway described above: Tyrosine metabolism - Rhodococcus sp. WB1
KEGG pathway rhow00350
Class: Metabolism > Amino acid metabolism
